Biosynthesis of nucleotide sugars - Streptococcus sp. KHUD_012
KEGG pathway stkd01250
Organism: Streptococcus sp. KHUD_012
Genes are placed on KEGG's reference pathway by orthology. The organism may not use every step.
Only part of this genome's gene assignments is listed here.
Class: Pathway map

[UDP-GlcNAc biosynthesis, prokaryotes, Fru-6P => UDP-GlcNAc (module M00909, complete in this genome)]
(1) D-Fructose 6-phosphate => D-Glucosamine 6-phosphate. Reaction R00768.
(2) D-Glucosamine 6-phosphate => alpha-D-Glucosamine 1-phosphate. Reaction R02060.
(3) alpha-D-Glucosamine 1-phosphate => N-Acetyl-alpha-D-glucosamine 1-phosphate. Acetyl-CoA + alpha-D-Glucosamine 1-phosphate <=> CoA + N-Acetyl-alpha-D-glucosamine 1-phosphate (R05332, EC 2.3.1.157). Catalysed by bifunctional UDP-N-acetylglucosamine pyrophosphorylase / glucosamine-1-phosphate N-acetyltransferase: glmU (ABVF55_07910).
(4) N-Acetyl-alpha-D-glucosamine 1-phosphate => UDP-N-acetyl-alpha-D-glucosamine. UTP + N-Acetyl-alpha-D-glucosamine 1-phosphate <=> Diphosphate + UDP-N-acetyl-alpha-D-glucosamine (R00416, EC 2.7.7.23). Catalysed by bifunctional UDP-N-acetylglucosamine pyrophosphorylase / glucosamine-1-phosphate N-acetyltransferase: glmU.

[Further reactions]
- UDP-glucose <=> UDP-alpha-D-galactose (R00291, EC 5.1.3.2). Catalysed by UDP-glucose 4-epimerase: galE (ABVF55_04975).

[Modules complete in this genome]
- UDP-GlcNAc biosynthesis, prokaryotes, Fru-6P => UDP-GlcNAc (M00909)
- UDP-MurNAc biosynthesis, Fru-6P => UDP-MurNAc (M00995)
- UDP-Galf biosynthesis, UDP-Glc => UDP-Galf (M01004)
